Vitamin B6 metabolism in an organism or community that the file does not name
Subsystem of GEM_ADVE_OB3b_pMMO_RA (junwony/OB3b_GEM), a genome-scale metabolic model of an organism or community that the file does not name. It holds 10 reactions and 6 genes.
The model file names no subsystems; reactions are grouped by the subsystem or pathway that their identifiers have in BiGG, VMH, KEGG or MetaCyc, so a group may be only a fragment of its pathway.

reaction | equation | compartment | EC | gene rule | PMID
rxn01331_c0: D-erythrose 4-phosphate:NAD+ oxidoreductase | H2O + NAD + D-Erythrose4-phosphate → NADH + 2 H+ + 4-Phosphoerythronate | cytosol | 1.2.1.72 | ADVE02_v2_12639 | -
rxn02939_c0: 4-phospho-D-erythronate:NAD+ 2-oxidoreductase | NAD + 4-Phosphoerythronate ⇌ NADH + H+ + 2-Oxo-3-hydroxy-4-phosphobutanoate | cytosol | 1.1.1.290 | - | -
rxn03445_c0: O-Phospho-4-hydroxy-L-threonine:2-oxoglutarate aminotransferase | 2-Oxoglutarate + 4-(Phosphonooxy)-threonine ⇌ L-Glutamate + 2-Oxo-3-hydroxy-4-phosphobutanoate | cytosol | 2.6.1.52 | ADVE02_v2_12859 | -
rxn00208_c0: Pyridoxamine-5'-phosphate:oxygen oxidoreductase (deaminating) | H2O + O2 + Pyridoxamine phosphate → NH3 + Pyridoxal phosphate + H2O2 | cytosol | 1.4.3.5 | ADVE02_v2_12420 | -
rxn03951_c0: NAD-dependent threonine 4-phosphate dehydrogenase | NAD + 4-(Phosphonooxy)-threonine ⇌ NADH + H+ + 2-Amino-3-oxo-4-phosphonooxybutyrate | cytosol | 1.1.1.262 | ADVE02_v2_12758 | -
rxn05116_c0: 3-amino-2-oxopropyl phophate synthatse | H+ + 2-Amino-3-oxo-4-phosphonooxybutyrate → CO2 + 3-Amino-2-oxopropyl phosphate | cytosol | - | - | -
rxn04070_c0: pyridoxine 5'-phosphate synthase | 1-deoxy-D-xylulose5-phosphate + 3-Amino-2-oxopropyl phosphate → 2 H2O + Phosphate + H+ + Pyridoxine phosphate | cytosol | 2.6.99.2 | ADVE02_v2_12311 | -
rxn00209_c0: Pyridoxine 5-phosphate:oxygen oxidoreductase (deaminating) | O2 + Pyridoxine phosphate → Pyridoxal phosphate + H2O2 | cytosol | 1.4.3.5 | ADVE02_v2_12420 | -
rxn03446_c0: O-Phospho-4-hydroxy-L-threonine phospho-lyase (adding water) | H2O + 4-(Phosphonooxy)-threonine → Phosphate + 4-Hydroxy-L-threonine | cytosol | 4.2.3.1 | ADVE02_v2_13032 | -
rxn00124_c0: ATP:pyridoxal 5'-phosphotransferase | Pyridoxal + ATP → H+ + Pyridoxal phosphate + ADP | cytosol | 2.7.1.35 | - | -

Genes: ADVE02_v2_12311, ADVE02_v2_12639, ADVE02_v2_12420, ADVE02_v2_12758, ADVE02_v2_13032, ADVE02_v2_12859